sf301 (PaulineGHG/aucomana): inosine-5'-phosphate biosynthesis I
Organism: an organism or community that the file does not name
6 reactions and 5 genes.

reaction | equation | compartment | EC | gene rule | PMID
IMPCYCLOHYDROLASE-RXN: IMP 1,2-hydrolase (decyclizing) | IMP + H2O <-> 5-formamido-1-(5-phospho-D-ribosyl)-imidazole-4-carboxamide | cytosol | - | SF4078 | -
AICARTRANSFORM-RXN: 10-Formyltetrahydrofolate:5'-phosphoribosyl-5-amino-4- | an N10-formyltetrahydrofolate + 5-amino-1-(5-phospho-D-ribosyl)imidazole-4-carboxamide <-> 5-formamido-1-(5-phospho-D-ribosyl)-imidazole-4-carboxamide + a tetrahydrofolate | cytosol | - | SF4078 | -
RXN0-742: phosphoribosylaminoimidazole carboxylase; AIR carboxylase, CO(2)-fixing subunit | 5-amino-1-(5-phospho-β-D-ribosyl)imidazole + ATP + hydrogencarbonate -> 2 H+ + N5-carboxyaminoimidazole ribonucleotide + ADP + phosphate | cytosol | - | SF0453 | -
RXN0-743: phosphoribosylaminoimidazole carboxylase; AIR carboxylase, catalytic subunit | N5-carboxyaminoimidazole ribonucleotide -> 5-amino-1-(5-phospho-D-ribosyl)imidazole-4-carboxylate | cytosol | - | SF0454 | -
SAICARSYN-RXN: 1-(5-Phosphoribosyl)-5-amino-4-carboxyimidazole:L-aspartate ligase | ATP + L-aspartate + 5-amino-1-(5-phospho-D-ribosyl)imidazole-4-carboxylate -> H+ + ADP + phosphate + 5'-phosphoribosyl-4-(N-succinocarboxamide)-5-aminoimidazole | cytosol | - | SF2519 | -
AICARSYN-RXN: adenylosuccinate lyase | 5'-phosphoribosyl-4-(N-succinocarboxamide)-5-aminoimidazole <-> 5-amino-1-(5-phospho-D-ribosyl)imidazole-4-carboxamide + fumarate | cytosol | - | SF1150 | -